Histidine metabolism in Effusibacillus lacus
Subsystem of 1348429.0 (lanl/friendlyNets), a genome-scale metabolic model of Effusibacillus lacus. It holds 15 reactions and 22 genes.
The model file names no subsystems; reactions are grouped by the subsystem or pathway that their identifiers have in BiGG, VMH, KEGG or MetaCyc, so a group may be only a fragment of its pathway.

reaction | equation | compartment | EC | gene rule | PMID
5-Amino-2-oxopentanoate:2-oxoglutarate aminotransferase | L-histidinol-phosphate + 2-Oxoglutarate ⇌ imidazole acetol-phosphate + L-Glutamate | cytosol | 2.6.1.9 | WP_096182802.1 | -
N-Formimino-L-glutamate formiminohydrolase | Formamide + L-Glutamate → H2O + N-Formimino-L-glutamate | cytosol | 3.5.3.8 | WP_096180663.1 | -
1-(5-phospho-D-ribosyl)-ATP:diphosphate phospho-alpha-D-ribosyl-transferase | ATP + PRPP → Phosphoribosyl-ATP + PPi + H+ | cytosol | 2.4.2.17 | WP_096182530.1 or WP_096182529.1 | -
Phosphoribosyl-ATP pyrophosphohydrolase | H2O + Phosphoribosyl-ATP → PPi + 2 H+ + Phosphoribosyl-AMP | cytosol | 3.6.1.31 | WP_096182573.1 | -
1-(5-phospho-D-ribosyl)-AMP 1,6-hydrolase | Phosphoribosyl-AMP + H2O ⇌ phosphoribosylformiminoaicar-phosphate | cytosol | 3.5.4.19 | WP_096182573.1 | -
N-(5'-Phospho-D-ribosylformimino)-5-amino-1- (5''-phospho-D-ribosyl)-4-imidazolecarboxamide ketol-isomerase | H+ + phosphoribosylformiminoaicar-phosphate ⇌ phosphoribulosylformimino-AICAR-phosphate | cytosol | 5.3.1.16 | WP_096182526.1 | -
Imidazole-glycerol-3-phosphate synthase | L-Glutamine + phosphoribulosylformimino-AICAR-phosphate → D-erythro-imidazol-glycerol-phosphate + L-Glutamate + 2 H+ + AICAR | cytosol | 2.4.2.-, 4.1.3.-, 4.3.2.10 | WP_096182525.1 or WP_096182527.1 | -
D-erythro-1-(Imidazol-4-yl)glycerol 3-phosphate hydro-lyase | D-erythro-imidazol-glycerol-phosphate → H2O + imidazole acetol-phosphate | cytosol | 4.2.1.19 | WP_096182528.1 | -
4-imidazolone-5-propanoate amidohydrolase | 4-Imidazolone-5-propanoate + H2O + H+ → N-Formimino-L-glutamate | cytosol | 3.5.2.7 | WP_165912504.1 | -
Imidazole acetaldehyde:NAD+ oxidoreductase | Imidazole acetaldehyde + H2O + NAD → 4-Imidazoleacetate + NADH + 2 H+ | cytosol | 1.2.1.3 | WP_096181893.1 or WP_096182596.1 or WP_207907551.1 or WP_231705877.1 or WP_096180950.1 or WP_096184183.1 or WP_096180933.1 or WP_096181526.1 or WP_231705878.1 | -
4,5-Dihydro-4-oxo-5-imidazolepropanoate hydro-lyase | H+ + 4-Imidazolone-5-propanoate ⇌ H2O + Urocanate | cytosol | 4.2.1.49 | WP_096180664.1 | -
L-Histidinol-phosphate phosphohydrolase | H2O + L-histidinol-phosphate → Phosphate + L-Histidinol | cytosol | 3.1.3.15 | - | -
L-Histidinol:NAD+ oxidoreductase | L-Histidinol + NAD ⇌ L-Histidinal + NADH + H+ | cytosol | 1.1.1.23 | WP_096182574.1 | -
L-Histidinal:NAD+ oxidoreductase | H2O + NAD + L-Histidinal → NADH + 2 H+ + L-Histidine | cytosol | 1.1.1.23 | WP_096182574.1 | -
L-histidine ammonia-lyase (urocanate-forming) | L-Histidine → Urocanate + NH3 | cytosol | 4.3.1.3 | WP_096180656.1 | -